One subsystem of C_symbiosum (DriesClose/Validation-PaRMMoSaHN), a genome-scale metabolic model of an organism or community that the file does not name: 17 reactions and 6 genes.

reaction | equation | compartment | EC | gene rule | PMID
Ethanol:NAD+ oxidoreductase | NAD + Ethanol <-> H+ + NADH + Acetaldehyde | cytosol | 1.1.1.1 | NOEMGP_11310 or NOEMGP_12930 | -
Glycerol:NAD+ oxidoreductase | NAD + Glycerol <-> H+ + NADH + D-Glyceraldehyde | cytosol | 1.1.1.1 | NOEMGP_00940 or NOEMGP_11310 or NOEMGP_12930 | -
Retinol:NAD+ oxidoreductase | NAD + Retinol <-> H+ + NADH + Retinal | cytosol | 1.1.1.1 | NOEMGP_11310 or NOEMGP_12930 | -
Propane-1,3-diol:NAD+ 1-oxidoreductase | H+ + NADH + Propanal <-> NAD + Optal | cytosol | 1.1.1.1 | NOEMGP_07960 or NOEMGP_11310 or NOEMGP_12930 or NOEMGP_14250 or NOEMGP_14885 | -
Phenylethylalcohol:NAD+ oxidoreductase | NAD + 2-phenylethanol <-> H+ + NADH + alpha-Tolualdehyde | cytosol | 1.1.1.1 | NOEMGP_11310 or NOEMGP_12930 | -
4-Hydroxyphenylethanol:NAD+ oxidoreductase | NAD + Tyrosol <-> H+ + NADH + 4-Hydroxyphenylacetaldehyde | cytosol | 1.1.1.1 | NOEMGP_11310 or NOEMGP_12930 | -
rxn03282 | NAD + 5beta-Cholestane-3alpha,7alpha,26-triol <-> H+ + NADH + 3alpha,7alpha-Dihydroxy-5beta-cholestan-26-al | cytosol | 1.1.1.1 | NOEMGP_11310 or NOEMGP_12930 | -
3,4-Dihydroxyphenylethyleneglycol:NAD+ oxidoreductase | NAD + 3,4-Dihydroxyphenylethyleneglycol <-> H+ + NADH + 3,4-Dihydroxymandelaldehyde | cytosol | 1.1.1.1 | NOEMGP_11310 or NOEMGP_12930 | -
3-Methylbutanol:NAD(P) oxidoreductase | NAD + Isoamyl alcohol <-> H+ + NADH + 3-Methylbutanal | cytosol | 1.1.1.1 | NOEMGP_11310 or NOEMGP_12930 | -
1-hydroxymethylnaphthalene:NAD+ oxidoreductase | NAD + 1-Naphthalenemethanol <-> H+ + NADH + 1-Naphthaldehyde | cytosol | 1.1.1.1 | NOEMGP_11310 or NOEMGP_12930 | -
(2-naphthyl)methanol:NAD+ oxidoreductase | NAD + (2-Naphthyl)methanol <-> H+ + NADH + 2-Naphthaldehyde | cytosol | 1.1.1.1 | NOEMGP_11310 or NOEMGP_12930 | -
Trichloroethanol:NAD+ oxidoreductase | H+ + NADH + Chloral hydrate -> H2O + NAD + Trichloroethanol | cytosol | 1.1.1.1 | NOEMGP_11310 or NOEMGP_12930 | -
alcophosphamide:NAD+ oxidoreductase | H+ + NADH + Aldophosphamide <-> NAD + Alcophosphamide | cytosol | 1.1.1.1 | NOEMGP_11310 or NOEMGP_12930 | -
2-phenyl-1,3-propanediol monocarbamate:NAD+ oxidoreductase | NAD + 2-Phenyl-1,3-propanediol monocarbamate <-> H+ + NADH + 3-Carbamoyl-2-phenylpropionaldehyde | cytosol | 1.1.1.1 | NOEMGP_11310 or NOEMGP_12930 | -
4-hydroxy-5-phenyltetrahydro-1,3-oxazin-2-one:NAD+ oxidoreductase | NAD + 4-Hydroxy-5-phenyltetrahydro-1,3-oxazin-2-one <-> H+ + NADH + 5-Phenyl-1,3-oxazinane-2,4-dione | cytosol | 1.1.1.1 | NOEMGP_11310 or NOEMGP_12930 | -
trans-3-Chloro-2-propene-1-ol:NAD+ oxidoreductase | NAD + trans-3-Chloro-2-propene-1-ol <-> H+ + NADH + 3-Chloroallyl aldehyde | cytosol | 1.1.1.1 | NOEMGP_11310 or NOEMGP_12930 | -
cis-3-Chloro-2-propene-1-ol:NAD+ oxidoreductase | NAD + cis-3-Chloro-2-propene-1-ol <-> H+ + NADH + cis-3-Chloroallyl aldehyde | cytosol | 1.1.1.1 | NOEMGP_11310 or NOEMGP_12930 | -

Subsystem: ethanol degradation I